One subsystem of pair7_40-310REF (csiro/PLUM), a genome-scale metabolic model of Pseudomonas aeruginosa PAO1: 3 reactions.
The model file names no subsystems; reactions are grouped by the subsystem or pathway that their identifiers have in BiGG, VMH, KEGG or MetaCyc, so a group may be only a fragment of its pathway.

1. L hydroxyproline reductase  NAD, EC 1.5.1.12, 1.5.1.2
   L 1 Pyrroline 3 hydroxy 5 carboxylate C5H6NO3 + 2 H+ + NADH → Trans 4 Hydroxy L proline C5H9NO3 + NAD+  (cytosol)

2. Proline dehydrogenase (q8)
   L-Proline + Ubiquinone-8 → 1-Pyrroline-5-carboxylate + Ubiquinol-8 + H+  (cytosol)

3. Pyrroline-5-carboxylate reductase, EC 1.5.1.2
   1-Pyrroline-5-carboxylate + 2 H+ + NADPH → NADP+ + L-Proline  (cytosol)

Subsystem: Arginine and proline metabolism